A KEGG organism pathway
Organism: Providencia stuartii ATCC 33672 (Prokaryotes > Bacteria > Enterobacteria > Providencia)
Derived from the reference map by orthology, which does not show that the pathway is active here.

Reactions:
* Propenoyl-CoA <=> 3-Hydroxypropionyl-CoA. 3-Hydroxypropionyl-CoA <=> Propenoyl-CoA + H2O (R03045, EC 4.2.1.17). Catalysed by enoyl-CoA hydratase: DR96_1310; 3-hydroxyacyl-CoA dehydrogenase / enoyl-CoA hydratase / 3-hydroxybutyryl-CoA epimerase: fadJ (DR96_3702); 3-hydroxyacyl-CoA dehydrogenase / enoyl-CoA hydratase / 3-hydroxybutyryl-CoA epimerase / enoyl-CoA isomerase: fadB (DR96_1634).
* 3-Oxopropanoate => Acetyl-CoA. 3-Oxopropanoate + CoA + NAD+ <=> Acetyl-CoA + CO2 + NADH + H+ (R00705, EC 1.2.1.18, 1.2.1.27). Catalysed by malonate-semialdehyde dehydrogenase (acetylating) / methylmalonate-semialdehyde dehydrogenase: mmsA (DR96_14).
* 3-Oxopropanoate => Acetyl-CoA. 3-Oxopropanoate + CoA + NADP+ <=> Acetyl-CoA + CO2 + NADPH + H+ (R00706, EC 1.2.1.18). Catalysed by malonate-semialdehyde dehydrogenase (acetylating) / methylmalonate-semialdehyde dehydrogenase: mmsA.
* Propanoyl-CoA => (S)-Methylmalonyl-CoA. ATP + Propanoyl-CoA + HCO3- <=> ADP + Orthophosphate + (S)-Methylmalonyl-CoA (R01859, EC 6.4.1.3). Catalysed by acetyl-CoA/propionyl-CoA/long-chain acyl-CoA carboxylase, biotin carboxylase, biotin carboxyl carrier protein: DR96_3563.
* Oxaloacetate + Propanoyl-CoA <=> 2-Methylcitrate. 2-Methylcitrate + CoA <=> Propanoyl-CoA + Oxaloacetate + H2O (R00931, EC 2.3.3.5). Catalysed by 2-methylcitrate synthase: DR96_3850.
* 2-Methylcitrate => (Z)-But-2-ene-1,2,3-tricarboxylate. 2-Methylcitrate <=> (Z)-But-2-ene-1,2,3-tricarboxylate + H2O (R04424, EC 4.2.1.79). Catalysed by 2-methylcitrate dehydratase: prpD (DR96_3851).
* (Z)-But-2-ene-1,2,3-tricarboxylate <=> (2S,3R)-3-Hydroxybutane-1,2,3-tricarboxylate. (2S,3R)-3-Hydroxybutane-1,2,3-tricarboxylate <=> (Z)-But-2-ene-1,2,3-tricarboxylate + H2O (R04425, EC 4.2.1.99). Catalysed by aconitate hydratase 2 / 2-methylisocitrate dehydratase: acnB (DR96_3908); aconitate hydratase A / 2-methylisocitrate dehydratase: acnA (DR96_3236).
* (2S,3R)-3-Hydroxybutane-1,2,3-tricarboxylate <=> Succinate. (2S,3R)-3-Hydroxybutane-1,2,3-tricarboxylate <=> Pyruvate + Succinate (R00409, EC 4.1.3.30). Catalysed by isocitrate/methylisocitrate lyase: aceA (DR96_1488); methylisocitrate lyase: prpB (DR96_3849).
* Propanoyl-CoA <=> Propionyladenylate. Propionyladenylate + CoA <=> AMP + Propanoyl-CoA (R00926, EC 6.2.1.1). Catalysed by acetyl-CoA synthetase: acs (DR96_1163).
* Propionyladenylate <=> Propanoate. ATP + Propanoate <=> Diphosphate + Propionyladenylate (R01354, EC 6.2.1.1). Catalysed by acetyl-CoA synthetase: acs.
* Propanoyl phosphate <=> Propanoyl-CoA. Propanoyl-CoA + Orthophosphate <=> Propanoyl phosphate + CoA (R00921, EC 2.3.1.8). Catalysed by phosphate acetyltransferase: pta (DR96_3652).
* 2-Oxobutanoate <=> Propanoyl-CoA. 2-Oxobutanoate + CoA <=> Propanoyl-CoA + Formate (R06987, EC 2.3.1.54). Catalysed by formate C-acetyltransferase: pflB (DR96_2377).
* Enzyme N6-(dihydrolipoyl)lysine => Enzyme N6-(lipoyl)lysine. Enzyme N6-(dihydrolipoyl)lysine + NAD+ <=> Enzyme N6-(lipoyl)lysine + NADH + H+ (R07618, EC 1.8.1.4). Catalysed by dihydrolipoyl dehydrogenase: lpdA (DR96_3910).
* Propanoate <=> Propanoyl phosphate. ATP + Propanoate <=> ADP + Propanoyl phosphate (R01353, EC 2.7.2.1). Catalysed by acetate kinase: ackA (DR96_3651).
* Propenoyl-CoA => Propanoyl-CoA. Propanoyl-CoA + NADP+ <=> Propenoyl-CoA + NADPH + H+ (R00919, EC 1.3.1.-). Catalysed by acrylyl-CoA reductase (NADPH): DR96_495.
* Acetyl-CoA => Malonyl-CoA. ATP + Acetyl-CoA + HCO3- <=> ADP + Orthophosphate + Malonyl-CoA (R00742, EC 6.4.1.2). Catalysed by acetyl-CoA carboxylase, biotin carboxylase subunit: accC (DR96_498); acetyl-CoA carboxylase carboxyl transferase subunit alpha: accA (DR96_275), accA (DR96_3044); acetyl-CoA carboxylase carboxyl transferase subunit beta: accD (DR96_3673); acetyl-CoA carboxylase biotin carboxyl carrier protein: accB (DR96_497); acetyl-CoA/propionyl-CoA/long-chain acyl-CoA carboxylase, biotin carboxylase, biotin carboxyl carrier protein: DR96_3563.
* (S)-Methylmalonate semialdehyde => Propanoyl-CoA. (S)-Methylmalonate semialdehyde + CoA + NAD+ <=> Propanoyl-CoA + CO2 + NADH + H+ (R00935, EC 1.2.1.27). Catalysed by malonate-semialdehyde dehydrogenase (acetylating) / methylmalonate-semialdehyde dehydrogenase: mmsA.
* Succinate <=> Succinyl-CoA. ATP + Succinate + CoA <=> ADP + Orthophosphate + Succinyl-CoA (R00405, EC 6.2.1.5). Catalysed by succinyl-CoA synthetase alpha subunit: sucD (DR96_2212); succinyl-CoA synthetase beta subunit: sucC (DR96_2211).
* Glycerone phosphate => Methylglyoxal. Glycerone phosphate <=> Methylglyoxal + Orthophosphate (R01016, EC 4.2.3.3). Catalysed by methylglyoxal synthase: mgsA (DR96_2436).
* Methylglyoxal => Hydroxyacetone. Methylglyoxal + NADPH + H+ <=> Hydroxyacetone + NADP+ (R02528, EC 1.1.1.-). Catalysed by NADP-dependent alcohol dehydrogenase: DR96_3087.

This pathway is Propanoate metabolism - Providencia stuartii ATCC 33672.
KEGG pathway psx00640
Class: Metabolism > Carbohydrate metabolism

Modules complete in this genome:
* Methylcitrate cycle (M00982)
